One subsystem of Model Exported from COBRA Toolbox (emilpaulitz/PCM), a genome-scale metabolic model of an organism or community that the file does not name: 3 reactions and 2 genes.

reaction | equation | compartment | EC | gene rule | PMID
5-oxo-L-proline amidohydrolase (ATP-hydrolysing) | 2 H2O, water + Adenosine 5-triphosphate + 5-Oxoproline → Adenosine 5-diphosphate + Orthophosphate + Glutamate + 2 H+, proton | chloroplast | - | - | -
L-cysteinylglycine dipeptidase | H2O, water + Cys-Gly → Glycine + Cysteine | chloroplast | - | ATShahdara_4G37870 | -
L-cysteinylglycine dipeptidase | H2O, water + Cys-Gly → Glycine + Cysteine | chloroplast | - | ATShahdara_4G37880 | -

Genes: ATShahdara_4G37870, ATShahdara_4G37880

Subsystem: MetaCyc:gamma-glutamyl cycle